A KEGG organism pathway
Organism: Mycoplasmopsis bovis CQ-W70 (Prokaryotes > Bacteria > Mycoplasmatota > Mycoplasmopsis)
Projected from a reference pathway through KEGG orthologs, so not all of it need apply to this organism.
Only part of this genome's gene assignments is listed here.

## Reactions
3-Phospho-D-glycerate => 3-Phospho-D-glyceroyl phosphate. ATP + 3-Phospho-D-glycerate <=> ADP + 3-Phospho-D-glyceroyl phosphate (R01512, EC 2.7.2.3). Catalysed by phosphoglycerate kinase: pgk (K668_03145).
D-Fructose 6-phosphate + D-Glyceraldehyde 3-phosphate <=> D-Erythrose 4-phosphate + D-Xylulose 5-phosphate (R01067, EC 2.2.1.1). Catalysed by transketolase: K668_01000.
Sedoheptulose 7-phosphate + D-Glyceraldehyde 3-phosphate <=> D-Ribose 5-phosphate + D-Xylulose 5-phosphate (R01641, EC 2.2.1.1). Catalysed by transketolase: K668_01000.
D-Xylulose 5-phosphate => D-Ribulose 5-phosphate. D-Ribulose 5-phosphate <=> D-Xylulose 5-phosphate (R01529, EC 5.1.3.1). Catalysed by ribulose-phosphate 3-epimerase: K668_01110.

Name of this pathway: Carbon fixation in photosynthetic organisms - Mycoplasmopsis bovis CQ-W70
KEGG pathway mbq00710
Class: Metabolism > Energy metabolism
